Cardiolipin Biosynthesis CL(22:6(4Z,7Z,10Z,13Z,16Z,19Z)/14:0/20:3(11Z,14Z,17Z)/14:0) (SMP0230049)

Organism: Homo sapiens
Category: Metabolite Pathway / Metabolic

Description
Cardiolipin (CL) is an important component of the inner mitochondrial membrane where it constitutes about 20% of the total lipid composition. It is essential for the optimal function of numerous enzymes that are involved in mitochondrial energy metabolism (Wikipedia). Cardiolipin biosynthesis occurs mainly in the mitochondria, but there also exists an alternative synthesis route for CDP-diacylglycerol that takes place in the endoplasmic reticulum. This second route may supplement this pathway. All membrane-localized enzymes are coloured dark green in the image. First, dihydroxyacetone phosphate (or glycerone phosphate) from glycolysis is used by the cytosolic enzyme glycerol-3-phosphate dehydrogenase [NAD(+)] to synthesize sn-glycerol 3-phosphate. Second, the mitochondrial outer membrane enzyme glycerol-3-phosphate acyltransferase esterifies an acyl-group to the sn-1 position of sn-glycerol 3-phosphate to form 1-acyl-sn-glycerol 3-phosphate (lysophosphatidic acid or LPA). Third, the enzyme 1-acyl-sn-glycerol-3-phosphate acyltransferase converts LPA into phosphatidic acid (PA or 1,2-diacyl-sn-glycerol 3-phosphate) by esterifying an acyl-group to the sn-2 position of the glycerol backbone. PA is then transferred to the inner mitochondrial membrane to continue cardiolipin synthesis. Fourth, magnesium-dependent phosphatidate cytidylyltransferase catalyzes the conversion of PA into CDP-diacylglycerol. Fifth, CDP-diacylglycerol--glycerol-3-phosphate 3-phosphatidyltransferase synthesizes phosphatidylglycerophosphate (PGP). Sixth, phosphatidylglycerophosphatase and protein-tyrosine phosphatase dephosphorylates PGP to form phosphatidylglycerol (PG). Last, cardiolipin synthase catalyzes the synthesis of cardiolipin by transferring a phosphatidyl group from a second CDP-diacylglycerol to PG. It requires a divalent metal cation cofactor.

Reactions among these elements
1. Dihydroxyacetone phosphate + NADH => Glycerol 3-phosphate + NAD; enzyme: Glycerol-3-phosphate dehydrogenase [NAD(+)], cytoplasmic (GPD1)
2. Docosahexaenoyl-CoA + Glycerol 3-phosphate => Coenzyme A + LysoPA(22:6(4Z,7Z,10Z,13Z,16Z,19Z)/0:0); enzyme: Glycerol-3-phosphate acyltransferase (GPAM)

Proteins
Glycerol-3-phosphate dehydrogenase [NAD(+)], cytoplasmic (GPD1, P21695); 1-Acyl-sn-glycerol-3-phosphate acyltransferase epsilon (AGPAT5, Q9NUQ2); Phosphatidate cytidylyltransferase 2 (CDS2, O95674); CDP-diacylglycerol--glycerol-3-phosphate 3-phosphatidyltransferase, mitochondrial (PGS1, Q32NB8); Phosphatidylglycerophosphatase and protein-tyrosine phosphatase 1 (PTPMT1, Q8WUK0); Cardiolipin synthase (CRLS1, Q9UJA2)

Metabolites
Cytidine monophosphate; Cytidine triphosphate; Dihydroxyacetone phosphate; Docosahexaenoyl-CoA; Glycerol 3-phosphate; LysoPA(22:6(4Z,7Z,10Z,13Z,16Z,19Z)/0:0); NAD; NADH; PA(22:6(4Z,7Z,10Z,13Z,16Z,19Z)/14:0); PG(16:0/16:0); Tetradecanoyl-CoA 

References
PMID 16678169, PMID 21173190, PMID 22409430, PMID 16460752, PMID 24549054, PMID 7772607, PMID 14702039, PMID 17974005